# Sulfur metabolism - Francisella tularensis subsp. holarctica VT68
KEGG pathway ftv00920
Organism: Francisella tularensis subsp. holarctica VT68 (Prokaryotes > Bacteria > other Gammaproteobacteria > Francisella)
The steps and any description are KEGG's general ones. This genome's genes are matched to them by orthology.
Class: Metabolism > Energy metabolism

Reactions
  Sulfate <=> Adenylyl sulfate. ATP + Sulfate <=> Diphosphate + Adenylyl sulfate (R00529, EC 2.7.7.4). Catalysed by sulfate adenylyltransferase subunit 1: cysN (CH67_1380).
  Adenylyl sulfate => 3'-Phosphoadenylyl sulfate. ATP + Adenylyl sulfate <=> ADP + 3'-Phosphoadenylyl sulfate (R00509, EC 2.7.1.25). Catalysed by adenylylsulfate kinase: cysC (CH67_1382).
  S-Sulfanylglutathione => Sulfite. S-Sulfanylglutathione + Oxygen + H2O <=> Glutathione + Sulfite (R08678, EC 1.13.11.18). Catalysed by sulfur dioxygenase: CH67_953.
  Thiosulfate => Sulfite. Thiosulfate + Cyanide ion <=> Sulfite + Thiocyanate (R01931, EC 2.8.1.1). Catalysed by thiosulfate/3-mercaptopyruvate sulfurtransferase: CH67_261.
